Biosynthesis of secondary metabolites - Planctobacterium marinum (part 1 of 3)
KEGG pathway pmaw01110
Organism: Planctobacterium marinum (Prokaryotes > Bacteria > other Gammaproteobacteria > Planctobacterium)
The steps and any description are KEGG's general ones. This genome's genes are matched to them by orthology.
Only part of this genome's gene assignments is listed here.
Class: Pathway map

Valine/isoleucine biosynthesis, pyruvate => valine / 2-oxobutanoate => isoleucine (module M00019, complete in this genome):
(1) Pyruvate <=> (S)-2-Acetolactate. (S)-2-Acetolactate + CO2 <=> 2 Pyruvate (R00226, EC 2.2.1.6). Catalysed by acetolactate synthase I/II/III large subunit: ilvB-2 (MACH26_01610), MACH26_23050, MACH26_38560, ilvB-1 (MACH26_39290); acetolactate synthase I/III small subunit: ilvH (MACH26_39300); acetolactate synthase II small subunit: MACH26_01600.
(2) (S)-2-Acetolactate <=> 3-Hydroxy-3-methyl-2-oxobutanoic acid (R05071, EC 1.1.1.86). Catalysed by ketol-acid reductoisomerase: ilvC (MACH26_01670).
(3) 3-Hydroxy-3-methyl-2-oxobutanoic acid <=> (R)-2,3-Dihydroxy-3-methylbutanoate. (R)-2,3-Dihydroxy-3-methylbutanoate + NADP+ <=> 3-Hydroxy-3-methyl-2-oxobutanoic acid + NADPH + H+ (R04440, EC 1.1.1.86). Catalysed by ketol-acid reductoisomerase: ilvC.
  Alternative to steps 2-3: (S)-2-Acetolactate => (R)-2,3-Dihydroxy-3-methylbutanoate. (R)-2,3-Dihydroxy-3-methylbutanoate + NADP+ <=> (S)-2-Acetolactate + NADPH + H+ (R04439, EC 1.1.1.86). Catalysed by ketol-acid reductoisomerase: ilvC.
(4) (R)-2,3-Dihydroxy-3-methylbutanoate <=> 3-Methyl-2-oxobutanoic acid. (R)-2,3-Dihydroxy-3-methylbutanoate <=> 3-Methyl-2-oxobutanoic acid + H2O (R04441, EC 4.2.1.9). Catalysed by dihydroxy-acid dehydratase: ilvD (MACH26_01580).
(5) 3-Methyl-2-oxobutanoic acid <=> L-Valine. L-Valine + 2-Oxoglutarate <=> 3-Methyl-2-oxobutanoic acid + L-Glutamate (R01214, EC 2.6.1.42). Catalysed by branched-chain amino acid aminotransferase: ilvE (MACH26_01590), ilvE2 (MACH26_21010).
(6) New starting compound: 2-Oxobutanoate <=> (S)-2-Aceto-2-hydroxybutanoate. Pyruvate + 2-Oxobutanoate <=> (S)-2-Aceto-2-hydroxybutanoate + CO2 (R08648, EC 2.2.1.6). Catalysed by acetolactate synthase I/II/III large subunit: ilvB-2, MACH26_23050, MACH26_38560, ilvB-1; acetolactate synthase I/III small subunit: ilvH; acetolactate synthase II small subunit: MACH26_01600.
(7) (S)-2-Aceto-2-hydroxybutanoate <=> (R)-3-Hydroxy-3-methyl-2-oxopentanoate (R05069, EC 1.1.1.86). Catalysed by ketol-acid reductoisomerase: ilvC.
(8) (R)-3-Hydroxy-3-methyl-2-oxopentanoate <=> (R)-2,3-Dihydroxy-3-methylpentanoate. (R)-2,3-Dihydroxy-3-methylpentanoate + NADP+ <=> (R)-3-Hydroxy-3-methyl-2-oxopentanoate + NADPH + H+ (R05068, EC 1.1.1.86). Catalysed by ketol-acid reductoisomerase: ilvC.
(9) (R)-2,3-Dihydroxy-3-methylpentanoate <=> (S)-3-Methyl-2-oxopentanoic acid. (R)-2,3-Dihydroxy-3-methylpentanoate <=> (S)-3-Methyl-2-oxopentanoic acid + H2O (R05070, EC 4.2.1.9). Catalysed by dihydroxy-acid dehydratase: ilvD.
(10) (S)-3-Methyl-2-oxopentanoic acid <=> L-Isoleucine. L-Isoleucine + 2-Oxoglutarate <=> (S)-3-Methyl-2-oxopentanoic acid + L-Glutamate (R02199, EC 2.6.1.42). Catalysed by branched-chain amino acid aminotransferase: ilvE, ilvE2.

Histidine biosynthesis, PRPP => histidine (module M00026, complete in this genome):
(1) 5-Phospho-alpha-D-ribose 1-diphosphate <=> 1-(5-Phospho-D-ribosyl)-ATP. 1-(5-Phospho-D-ribosyl)-ATP + Diphosphate <=> ATP + 5-Phospho-alpha-D-ribose 1-diphosphate (R01071, EC 2.4.2.17). Catalysed by ATP phosphoribosyltransferase: hisG (MACH26_12880).
(2) 1-(5-Phospho-D-ribosyl)-ATP <=> Phosphoribosyl-AMP. 1-(5-Phospho-D-ribosyl)-ATP + H2O <=> Phosphoribosyl-AMP + Diphosphate (R04035, EC 3.6.1.31). Catalysed by phosphoribosyl-AMP cyclohydrolase / phosphoribosyl-ATP pyrophosphohydrolase: hisE (MACH26_12810).
(3) Phosphoribosyl-AMP <=> 5-(5-Phospho-D-ribosylaminoformimino)-1-(5-phosphoribosyl)-imidazole-4-carboxamide. Phosphoribosyl-AMP + H2O <=> 5-(5-Phospho-D-ribosylaminoformimino)-1-(5-phosphoribosyl)-imidazole-4-carboxamide (R04037, EC 3.5.4.19). Catalysed by phosphoribosyl-AMP cyclohydrolase / phosphoribosyl-ATP pyrophosphohydrolase: hisE.
(4) 5-(5-Phospho-D-ribosylaminoformimino)-1-(5-phosphoribosyl)-imidazole-4-carboxamide <=> N-(5'-Phospho-D-1'-ribulosylformimino)-5-amino-1-(5''-phospho-D-ribosyl)-4-imidazolecarboxamide (R04640, EC 5.3.1.16). Catalysed by phosphoribosylformimino-5-aminoimidazole carboxamide ribotide isomerase: hisA (MACH26_12830).
(5) N-(5'-Phospho-D-1'-ribulosylformimino)-5-amino-1-(5''-phospho-D-ribosyl)-4-imidazolecarboxamide <=> D-erythro-1-(Imidazol-4-yl)glycerol 3-phosphate. N-(5'-Phospho-D-1'-ribulosylformimino)-5-amino-1-(5''-phospho-D-ribosyl)-4-imidazolecarboxamide + L-Glutamine <=> D-erythro-1-(Imidazol-4-yl)glycerol 3-phosphate + 1-(5'-Phosphoribosyl)-5-amino-4-imidazolecarboxamide + L-Glutamate (R04558, EC 4.3.2.10). Catalysed by imidazole glycerol-phosphate synthase subunit HisF: hisF (MACH26_12820), hisF2 (MACH26_32810); imidazole glycerol-phosphate synthase subunit HisH: hisH (MACH26_12840), hisH2 (MACH26_32820).
(6) D-erythro-1-(Imidazol-4-yl)glycerol 3-phosphate <=> 3-(Imidazol-4-yl)-2-oxopropyl phosphate. D-erythro-1-(Imidazol-4-yl)glycerol 3-phosphate <=> 3-(Imidazol-4-yl)-2-oxopropyl phosphate + H2O (R03457, EC 4.2.1.19). Catalysed by imidazoleglycerol-phosphate dehydratase / histidinol-phosphatase: hisB (MACH26_12850).
(7) 3-(Imidazol-4-yl)-2-oxopropyl phosphate <=> L-Histidinol phosphate. L-Histidinol phosphate + 2-Oxoglutarate <=> 3-(Imidazol-4-yl)-2-oxopropyl phosphate + L-Glutamate (R03243, EC 2.6.1.9). Catalysed by histidinol-phosphate aminotransferase: hisC (MACH26_12860).
(8) L-Histidinol phosphate <=> L-Histidinol. L-Histidinol phosphate + H2O <=> L-Histidinol + Orthophosphate (R03013, EC 3.1.3.15). Catalysed by imidazoleglycerol-phosphate dehydratase / histidinol-phosphatase: hisB.
(9) L-Histidinol <=> L-Histidinal. L-Histidinol + NAD+ <=> L-Histidinal + NADH + H+ (R03012, EC 1.1.1.23). Catalysed by histidinol dehydrogenase: hisD (MACH26_12870).
(10) L-Histidinal <=> L-Histidine. L-Histidinal + H2O + NAD+ <=> L-Histidine + NADH + H+ (R01163, EC 1.1.1.23). Catalysed by histidinol dehydrogenase: hisD.

Heme biosynthesis, plants and bacteria, glutamate => heme (module M00121, complete in this genome):
(1) L-Glutamate <=> L-Glutamyl-tRNA(Glu). tRNA(Glu) + L-Glutamate + ATP <=> L-Glutamyl-tRNA(Glu) + Diphosphate + AMP (R05578, EC 6.1.1.17). Catalysed by glutamyl-tRNA synthetase: gltX (MACH26_16460).
(2) L-Glutamyl-tRNA(Glu) <=> (S)-4-Amino-5-oxopentanoate. L-Glutamyl-tRNA(Glu) + NADPH + H+ <=> (S)-4-Amino-5-oxopentanoate + tRNA(Glu) + NADP+ (R04109, EC 1.2.1.70). Catalysed by glutamyl-tRNA reductase: hemA (MACH26_19680).
(3) (S)-4-Amino-5-oxopentanoate <=> 5-Aminolevulinate. 5-Aminolevulinate <=> (S)-4-Amino-5-oxopentanoate (R02272, EC 5.4.3.8). Catalysed by glutamate-1-semialdehyde 2,1-aminomutase: hemL (MACH26_08450).
(4) 5-Aminolevulinate <=> Porphobilinogen. 2 5-Aminolevulinate <=> Porphobilinogen + 2 H2O (R00036, EC 4.2.1.24). Catalysed by porphobilinogen synthase: hemB (MACH26_40820).
(5) Porphobilinogen <=> Hydroxymethylbilane. 4 Porphobilinogen + H2O <=> Hydroxymethylbilane + 4 Ammonia (R00084, EC 2.5.1.61). Catalysed by hydroxymethylbilane synthase: hemC (MACH26_01320).
(6) Hydroxymethylbilane <=> Uroporphyrinogen III. Hydroxymethylbilane <=> Uroporphyrinogen III + H2O (R03165, EC 4.2.1.75). Catalysed by uroporphyrinogen-III synthase: MACH26_01330.
(7) Uroporphyrinogen III <=> Coproporphyrinogen III. Uroporphyrinogen III <=> Coproporphyrinogen III + 4 CO2 (R03197, EC 4.1.1.37). Catalysed by uroporphyrinogen decarboxylase: hemE (MACH26_01740).
(8) Coproporphyrinogen III <=> Protoporphyrinogen IX. Coproporphyrinogen III + Oxygen <=> Protoporphyrinogen IX + 2 CO2 + 2 H2O (R03220, EC 1.3.3.3). Catalysed by coproporphyrinogen III oxidase: hemF (MACH26_00240). Alternatively: Coproporphyrinogen III + 2 S-Adenosyl-L-methionine <=> Protoporphyrinogen IX + 2 CO2 + 2 L-Methionine + 2 5'-Deoxyadenosine (R06895, EC 1.3.98.3). Catalysed by oxygen-independent coproporphyrinogen III oxidase: hemN (MACH26_05040).
(9) Protoporphyrinogen IX => Protoporphyrin. Reaction R03222 or R09489 or R12605.
(10) Protoporphyrin <=> Heme. Protoporphyrin + Fe2+ <=> Heme + 2 H+ (R00310, EC 4.98.1.1). Catalysed by protoporphyrin/coproporphyrin ferrochelatase: hemH2 (MACH26_05780).

Riboflavin biosynthesis, plants and bacteria, GTP => riboflavin/FMN/FAD (module M00125, complete in this genome):
(1) GTP <=> 2,5-Diamino-6-(5-phospho-D-ribosylamino)pyrimidin-4(3H)-one. GTP + 4 H2O <=> Formate + 2,5-Diamino-6-(5-phospho-D-ribosylamino)pyrimidin-4(3H)-one + 2 Orthophosphate (R00425, EC 3.5.4.25). Catalysed by GTP cyclohydrolase II: MACH26_40470; 3,4-dihydroxy 2-butanone 4-phosphate synthase / GTP cyclohydrolase II: ribB (MACH26_30700).
(2) 2,5-Diamino-6-(5-phospho-D-ribosylamino)pyrimidin-4(3H)-one <=> 5-Amino-6-(5'-phosphoribosylamino)uracil. 2,5-Diamino-6-(5-phospho-D-ribosylamino)pyrimidin-4(3H)-one + H2O <=> 5-Amino-6-(5'-phosphoribosylamino)uracil + Ammonia (R03459, EC 3.5.4.26). Catalysed by diaminohydroxyphosphoribosylaminopyrimidine deaminase / 5-amino-6-(5-phosphoribosylamino)uracil reductase: MACH26_30720.
(3) 5-Amino-6-(5'-phosphoribosylamino)uracil <=> 5-Amino-6-(5'-phospho-D-ribitylamino)uracil. 5-Amino-6-(5'-phospho-D-ribitylamino)uracil + NADP+ <=> 5-Amino-6-(5'-phosphoribosylamino)uracil + NADPH + H+ (R03458, EC 1.1.1.193). Catalysed by diaminohydroxyphosphoribosylaminopyrimidine deaminase / 5-amino-6-(5-phosphoribosylamino)uracil reductase: MACH26_30720.
(4) 5-Amino-6-(5'-phospho-D-ribitylamino)uracil <=> 5-Amino-6-(1-D-ribitylamino)uracil. 5-Amino-6-(5'-phospho-D-ribitylamino)uracil + H2O <=> 5-Amino-6-(1-D-ribitylamino)uracil + Orthophosphate (R07280, EC 3.1.3.104). Catalysed by FMN hydrolase / 5-amino-6-(5-phospho-D-ribitylamino)uracil phosphatase: MACH26_04590.
(5) New starting compound: D-Ribulose 5-phosphate <=> L-3,4-Dihydroxybutan-2-one 4-phosphate. D-Ribulose 5-phosphate <=> L-3,4-Dihydroxybutan-2-one 4-phosphate + Formate (R07281, EC 4.1.99.12). Catalysed by 3,4-dihydroxy 2-butanone 4-phosphate synthase / GTP cyclohydrolase II: ribB.
(6) 5-Amino-6-(1-D-ribitylamino)uracil + L-3,4-Dihydroxybutan-2-one 4-phosphate <=> 6,7-Dimethyl-8-(D-ribityl)lumazine. 5-Amino-6-(1-D-ribitylamino)uracil + L-3,4-Dihydroxybutan-2-one 4-phosphate <=> 6,7-Dimethyl-8-(D-ribityl)lumazine + 2 H2O + Orthophosphate (R04457, EC 2.5.1.78). Catalysed by 6,7-dimethyl-8-ribityllumazine synthase: ribH (MACH26_30690).
(7) 6,7-Dimethyl-8-(D-ribityl)lumazine <=> Riboflavin. 2 6,7-Dimethyl-8-(D-ribityl)lumazine <=> Riboflavin + 5-Amino-6-(1-D-ribitylamino)uracil (R00066, EC 2.5.1.9). Catalysed by riboflavin synthase: MACH26_30710.
(8) Riboflavin <=> FMN. ATP + Riboflavin <=> ADP + FMN (R00549, EC 2.7.1.26). Catalysed by riboflavin kinase / FMN adenylyltransferase: MACH26_12130.
(9) FMN <=> FAD. ATP + FMN <=> Diphosphate + FAD (R00161, EC 2.7.7.2). Catalysed by riboflavin kinase / FMN adenylyltransferase: MACH26_12130.

Ubiquinone biosynthesis, prokaryotes, chorismate (+ polyprenyl-PP) => ubiquinol (module M00117, complete in this genome):
(1) Chorismate <=> 4-Hydroxybenzoate. 4-Hydroxybenzoate + Pyruvate <=> Chorismate (R01302, EC 4.1.3.40). Catalysed by chorismate lyase: ubiC (MACH26_00700).
(2) 4-Hydroxybenzoate + all-trans-Polyprenyl diphosphate <=> 4-Hydroxy-3-polyprenylbenzoate. all-trans-Polyprenyl diphosphate + 4-Hydroxybenzoate <=> 4-Hydroxy-3-polyprenylbenzoate + Diphosphate (R05000, EC 2.5.1.39). Catalysed by 4-hydroxybenzoate polyprenyltransferase: ubiA (MACH26_00710).
(3) 4-Hydroxy-3-polyprenylbenzoate <=> 2-Polyprenylphenol. 2-Polyprenylphenol + CO2 <=> 4-Hydroxy-3-polyprenylbenzoate (R04985, EC 4.1.1.98). Catalysed by 4-hydroxy-3-polyprenylbenzoate decarboxylase: ubiD (MACH26_38830); flavin prenyltransferase: ubiX (MACH26_36870).
(4) 2-Polyprenylphenol <=> 2-Polyprenyl-6-hydroxyphenol. 2-Polyprenylphenol + NADPH + H+ + Oxygen <=> 2-Polyprenyl-6-hydroxyphenol + NADP+ + H2O (R08768, EC 1.14.13.240). Catalysed by 2-polyprenylphenol 6-hydroxylase: visC (MACH26_13640).
(5) 2-Polyprenyl-6-hydroxyphenol <=> 2-Polyprenyl-6-methoxyphenol. 2-Polyprenyl-6-hydroxyphenol + S-Adenosyl-L-methionine <=> 2-Polyprenyl-6-methoxyphenol + S-Adenosyl-L-homocysteine (R08769, EC 2.1.1.222). Catalysed by 2-polyprenyl-6-hydroxyphenyl methylase / 3-demethylubiquinone-9 3-methyltransferase: ubiG_1 (MACH26_21860), ubiG_2 (MACH26_41910).
(6) 2-Polyprenyl-6-methoxyphenol <=> 2-Methoxy-6-all-trans-polyprenyl-1,4-benzoquinol. 2-Polyprenyl-6-methoxyphenol + Oxygen <=> 2-Methoxy-6-all-trans-polyprenyl-1,4-benzoquinol + H2O (R12658, EC 1.14.13.-). Catalysed by 2-octaprenyl-6-methoxyphenol hydroxylase: MACH26_13630.
(7) 2-Methoxy-6-all-trans-polyprenyl-1,4-benzoquinol <=> 5-Methoxy-2-methyl-3-(all-trans-polyprenyl)benzene-1,4-diol. S-Adenosyl-L-methionine + 2-Methoxy-6-all-trans-polyprenyl-1,4-benzoquinol <=> S-Adenosyl-L-homocysteine + 5-Methoxy-2-methyl-3-(all-trans-polyprenyl)benzene-1,4-diol (R09737, EC 2.1.1.201). Catalysed by demethylmenaquinone methyltransferase / 2-methoxy-6-polyprenyl-1,4-benzoquinol methylase: ubiE (MACH26_40930).
(8) 5-Methoxy-2-methyl-3-(all-trans-polyprenyl)benzene-1,4-diol <=> 3-Demethylubiquinol. 5-Methoxy-2-methyl-3-(all-trans-polyprenyl)benzene-1,4-diol + Reduced acceptor + Oxygen <=> 3-Demethylubiquinol + Acceptor + H2O (R12067, EC 1.14.99.60). Catalysed by 3-demethoxyubiquinol 3-hydroxylase: MACH26_17950.
(9) 3-Demethylubiquinol <=> Ubiquinol. S-Adenosyl-L-methionine + 3-Demethylubiquinol <=> S-Adenosyl-L-homocysteine + Ubiquinol (R12657, EC 2.1.1.64). Catalysed by 2-polyprenyl-6-hydroxyphenyl methylase / 3-demethylubiquinone-9 3-methyltransferase: ubiG_1, ubiG_2.

Siroheme biosynthesis, glutamyl-tRNA => siroheme (module M00846, complete in this genome):
(1) L-Glutamyl-tRNA(Glu) <=> (S)-4-Amino-5-oxopentanoate. Reaction R04109 (hemA), as in step 2 of module M00121.
(2) (S)-4-Amino-5-oxopentanoate <=> 5-Aminolevulinate. Reaction R02272 (hemL), as in step 3 of module M00121.
(3) 5-Aminolevulinate <=> Porphobilinogen. Reaction R00036 (hemB), as in step 4 of module M00121.
(4) Porphobilinogen <=> Hydroxymethylbilane. Reaction R00084 (hemC), as in step 5 of module M00121.
(5) Hydroxymethylbilane <=> Uroporphyrinogen III. Reaction R03165 (MACH26_01330), as in step 6 of module M00121.
(6) Uroporphyrinogen III <=> Precorrin 2. 2 S-Adenosyl-L-methionine + Uroporphyrinogen III <=> 2 S-Adenosyl-L-homocysteine + Precorrin 2 (R03194, EC 2.1.1.107). Catalysed by uroporphyrin-III C-methyltransferase / precorrin-2 dehydrogenase / sirohydrochlorin ferrochelatase: cysG (MACH26_07570), MACH26_41180; uroporphyrin-III C-methyltransferase: MACH26_01340.
(7) Precorrin 2 <=> Sirohydrochlorin. Precorrin 2 + NAD+ <=> Sirohydrochlorin + NADH + H+ (R03947, EC 1.3.1.76). Catalysed by uroporphyrin-III C-methyltransferase / precorrin-2 dehydrogenase / sirohydrochlorin ferrochelatase: cysG, MACH26_41180.
(8) Sirohydrochlorin <=> Siroheme. Siroheme + 2 H+ <=> Fe2+ + Sirohydrochlorin (R02864, EC 4.99.1.4). Catalysed by uroporphyrin-III C-methyltransferase / precorrin-2 dehydrogenase / sirohydrochlorin ferrochelatase: cysG, MACH26_41180.

Shikimate pathway, phosphoenolpyruvate + erythrose-4P => chorismate (module M00022, complete in this genome):
(1) Phosphoenolpyruvate + D-Erythrose 4-phosphate <=> 2-Dehydro-3-deoxy-D-arabino-heptonate 7-phosphate. Phosphoenolpyruvate + D-Erythrose 4-phosphate + H2O <=> 2-Dehydro-3-deoxy-D-arabino-heptonate 7-phosphate + Orthophosphate (R01826, EC 2.5.1.54). Catalysed by 3-deoxy-7-phosphoheptulonate synthase: MACH26_17620, MACH26_25540.
(2) 2-Dehydro-3-deoxy-D-arabino-heptonate 7-phosphate <=> 3-Dehydroquinate. 2-Dehydro-3-deoxy-D-arabino-heptonate 7-phosphate <=> 3-Dehydroquinate + Orthophosphate (R03083, EC 4.2.3.4). Catalysed by 3-dehydroquinate synthase: aroB (MACH26_37360).
(3) 3-Dehydroquinate <=> 3-Dehydroshikimate. 3-Dehydroquinate <=> 3-Dehydroshikimate + H2O (R03084, EC 4.2.1.10). Catalysed by 3-dehydroquinate dehydratase II: aroQ (MACH26_38070).
(4) 3-Dehydroshikimate <=> Shikimate. Shikimate + NADP+ <=> 3-Dehydroshikimate + NADPH + H+ (R02413, EC 1.1.1.25). Catalysed by shikimate dehydrogenase: aroE (MACH26_00250).
(5) Shikimate <=> Shikimate 3-phosphate. ATP + Shikimate <=> ADP + Shikimate 3-phosphate (R02412, EC 2.7.1.71). Catalysed by shikimate kinase: aroK (MACH26_37370).
(6) Shikimate 3-phosphate <=> 5-O-(1-Carboxyvinyl)-3-phosphoshikimate. Phosphoenolpyruvate + Shikimate 3-phosphate <=> Orthophosphate + 5-O-(1-Carboxyvinyl)-3-phosphoshikimate (R03460, EC 2.5.1.19). Catalysed by 3-phosphoshikimate 1-carboxyvinyltransferase: aroA (MACH26_21840).
(7) 5-O-(1-Carboxyvinyl)-3-phosphoshikimate <=> Chorismate. 5-O-(1-Carboxyvinyl)-3-phosphoshikimate <=> Chorismate + Orthophosphate (R01714, EC 4.2.3.5). Catalysed by chorismate synthase: aroC (MACH26_30500).

Tryptophan biosynthesis, chorismate => tryptophan (module M00023, complete in this genome):
(1) Chorismate <=> Anthranilate. Chorismate + Ammonia <=> Anthranilate + Pyruvate + H2O (R00985, EC 4.1.3.27). Catalysed by anthranilate synthase component I: trpE (MACH26_28440); anthranilate synthase component II: MACH26_28450, pabA (MACH26_37240). Alternatively: Chorismate + L-Glutamine <=> Anthranilate + Pyruvate + L-Glutamate (R00986, EC 4.1.3.27). Catalysed by anthranilate synthase component I: trpE; anthranilate synthase component II: MACH26_28450, pabA.
(2) Anthranilate <=> N-(5-Phospho-D-ribosyl)anthranilate. N-(5-Phospho-D-ribosyl)anthranilate + Diphosphate <=> Anthranilate + 5-Phospho-alpha-D-ribose 1-diphosphate (R01073, EC 2.4.2.18). Catalysed by anthranilate phosphoribosyltransferase: trpD (MACH26_28460).
(3) N-(5-Phospho-D-ribosyl)anthranilate <=> 1-(2-Carboxyphenylamino)-1-deoxy-D-ribulose 5-phosphate (R03509, EC 5.3.1.24). Catalysed by indole-3-glycerol phosphate synthase / phosphoribosylanthranilate isomerase: trpCF (MACH26_28470).
(4) 1-(2-Carboxyphenylamino)-1-deoxy-D-ribulose 5-phosphate <=> Indoleglycerol phosphate. 1-(2-Carboxyphenylamino)-1-deoxy-D-ribulose 5-phosphate <=> Indoleglycerol phosphate + CO2 + H2O (R03508, EC 4.1.1.48). Catalysed by indole-3-glycerol phosphate synthase / phosphoribosylanthranilate isomerase: trpCF.
(5) Indoleglycerol phosphate <=> L-Tryptophan. L-Serine + Indoleglycerol phosphate <=> L-Tryptophan + D-Glyceraldehyde 3-phosphate + H2O (R02722, EC 4.2.1.20). Catalysed by tryptophan synthase alpha chain: trpA (MACH26_28490); tryptophan synthase beta chain: trpB1 (MACH26_28480).

Glyoxylate cycle (module M00012, complete in this genome):
(1) Acetyl-CoA + Oxaloacetate <=> Citrate. Citrate + CoA <=> Acetyl-CoA + H2O + Oxaloacetate (R00351, EC 2.3.3.1, 2.3.3.5). Catalysed by citrate synthase: MACH26_23830; 2-methylcitrate synthase: prpC (MACH26_24430).
(2) Citrate <=> cis-Aconitate. Citrate <=> cis-Aconitate + H2O (R01325, EC 4.2.1.3). Catalysed by aconitate hydratase 2 / 2-methylisocitrate dehydratase: acnB (MACH26_11640).
(3) cis-Aconitate <=> Isocitrate. Isocitrate <=> cis-Aconitate + H2O (R01900, EC 4.2.1.3). Catalysed by aconitate hydratase 2 / 2-methylisocitrate dehydratase: acnB.
(4) Isocitrate <=> Glyoxylate. Isocitrate <=> Succinate + Glyoxylate (R00479, EC 4.1.3.1). Catalysed by isocitrate/methylisocitrate lyase: MACH26_34040.
(5) Acetyl-CoA + Glyoxylate <=> (S)-Malate. (S)-Malate + CoA <=> Acetyl-CoA + H2O + Glyoxylate (R00472, EC 2.3.3.9). Catalysed by malate synthase: glcB (MACH26_34030).
(6) (S)-Malate <=> Oxaloacetate. (S)-Malate + NAD+ <=> Oxaloacetate + NADH + H+ (R00342, EC 1.1.1.37). Catalysed by malate dehydrogenase: mdh (MACH26_09090).

Threonine biosynthesis, aspartate => homoserine => threonine (module M00018, complete in this genome):
(1) L-Aspartate <=> 4-Phospho-L-aspartate. ATP + L-Aspartate <=> ADP + 4-Phospho-L-aspartate (R00480, EC 2.7.2.4). Catalysed by aspartate kinase: lysC (MACH26_18660), MACH26_26440; bifunctional aspartokinase / homoserine dehydrogenase 1: thrA (MACH26_12990).
(2) 4-Phospho-L-aspartate <=> L-Aspartate 4-semialdehyde. L-Aspartate 4-semialdehyde + Orthophosphate + NADP+ <=> 4-Phospho-L-aspartate + NADPH + H+ (R02291, EC 1.2.1.11). Catalysed by aspartate-semialdehyde dehydrogenase: asd (MACH26_29410).
(3) L-Aspartate 4-semialdehyde <=> L-Homoserine. L-Homoserine + NAD+ <=> L-Aspartate 4-semialdehyde + NADH + H+ (R01773, EC 1.1.1.3). Catalysed by bifunctional aspartokinase / homoserine dehydrogenase 1: thrA. Alternatively: L-Homoserine + NADP+ <=> L-Aspartate 4-semialdehyde + NADPH + H+ (R01775, EC 1.1.1.3). Catalysed by bifunctional aspartokinase / homoserine dehydrogenase 1: thrA.
(4) L-Homoserine <=> O-Phospho-L-homoserine. ATP + L-Homoserine <=> ADP + O-Phospho-L-homoserine (R01771, EC 2.7.1.39). Catalysed by homoserine kinase: thrB (MACH26_13000).
(5) O-Phospho-L-homoserine <=> L-Threonine. O-Phospho-L-homoserine + H2O <=> L-Threonine + Orthophosphate (R01466, EC 4.2.3.1). Catalysed by threonine synthase: MACH26_13010.

Leucine biosynthesis, 2-oxoisovalerate => 2-oxoisocaproate (module M00432, complete in this genome):
(1) 3-Methyl-2-oxobutanoic acid + Acetyl-CoA <=> alpha-Isopropylmalate. alpha-Isopropylmalate + CoA <=> Acetyl-CoA + 3-Methyl-2-oxobutanoic acid + H2O (R01213, EC 2.3.3.13). Catalysed by 2-isopropylmalate synthase: leuA (MACH26_24680).
(2) alpha-Isopropylmalate <=> (2R,3S)-3-Isopropylmalate. alpha-Isopropylmalate <=> 2-Isopropylmaleate + H2O (R03968, EC 4.2.1.33). Catalysed by 3-isopropylmalate/(R)-2-methylmalate dehydratase large subunit: leuC (MACH26_24700); 3-isopropylmalate/(R)-2-methylmalate dehydratase small subunit: leuD (MACH26_24710). Then: (2R,3S)-3-Isopropylmalate <=> 2-Isopropylmaleate + H2O (R04001, EC 4.2.1.33). Catalysed by 3-isopropylmalate/(R)-2-methylmalate dehydratase large subunit: leuC; 3-isopropylmalate/(R)-2-methylmalate dehydratase small subunit: leuD.
(3) (2R,3S)-3-Isopropylmalate => 4-Methyl-2-oxopentanoate. (2R,3S)-3-Isopropylmalate + NAD+ <=> (2S)-2-Isopropyl-3-oxosuccinate + NADH + H+ (R04426, EC 1.1.1.85). Catalysed by 3-isopropylmalate dehydrogenase: leuB (MACH26_24690). Then: 4-Methyl-2-oxopentanoate + CO2 <=> (2S)-2-Isopropyl-3-oxosuccinate (R01652). Non-enzymatic.

Cysteine biosynthesis, serine => cysteine (module M00021, complete in this genome):
(1) L-Serine <=> O-Acetyl-L-serine. L-Serine + Acetyl-CoA <=> O-Acetyl-L-serine + CoA (R00586, EC 2.3.1.30). Catalysed by serine O-acetyltransferase: cysE_1 (MACH26_29960), cysE_2 (MACH26_33680).
(2) O-Acetyl-L-serine + Hydrogen sulfide <=> L-Cysteine. O-Acetyl-L-serine + Hydrogen sulfide <=> L-Cysteine + Acetate (R00897, EC 2.5.1.47). Catalysed by cysteine synthase: cysK (MACH26_18070), MACH26_28770.

Photorespiration (module M00532, partly present):
(1) D-Ribulose 1,5-bisphosphate <=> 2-Phosphoglycolate + 3-Phospho-D-glycerate. Reaction R03140.
(2) 2-Phosphoglycolate <=> Glycolate. 2-Phosphoglycolate + H2O <=> Glycolate + Orthophosphate (R01334, EC 3.1.3.18). Catalysed by phosphoglycolate phosphatase: MACH26_21750.
(3) Glycolate + Oxygen <=> Glyoxylate + Hydrogen peroxide. Reaction R00475.
(4) Hydrogen peroxide <=> Oxygen. 2 Hydrogen peroxide <=> Oxygen + 2 H2O (R00009, EC 1.11.1.6). Catalysed by catalase: MACH26_36710.
(5) From the product of step 3: Glyoxylate + L-Glutamate <=> 2-Oxoglutarate + Glycine. Glycine + 2-Oxoglutarate <=> Glyoxylate + L-Glutamate (R00372, EC 2.6.1.44). Catalysed by alanine-glyoxylate transaminase / serine-glyoxylate transaminase / serine-pyruvate transaminase: agxT (MACH26_24460).
  Alternative to step 5: Glyoxylate => Glycine. L-Alanine + Glyoxylate <=> Pyruvate + Glycine (R00369, EC 2.6.1.44). Catalysed by alanine-glyoxylate transaminase / serine-glyoxylate transaminase / serine-pyruvate transaminase: agxT.
(6) Glycine <=> L-Serine. 5,10-Methylenetetrahydrofolate + Glycine + H2O <=> Tetrahydrofolate + L-Serine (R00945, EC 2.1.2.1). Catalysed by glycine hydroxymethyltransferase: glyA (MACH26_30760).
(7) L-Serine + Glyoxylate <=> Hydroxypyruvate + Glycine (R00588, EC 2.6.1.45). Catalysed by alanine-glyoxylate transaminase / serine-glyoxylate transaminase / serine-pyruvate transaminase: agxT.
(8) Hydroxypyruvate <=> D-Glycerate. D-Glycerate + NAD+ <=> Hydroxypyruvate + NADH + H+ (R01388, EC 1.1.1.81). Catalysed by glyoxylate/hydroxypyruvate reductase: MACH26_02540. Alternatively: D-Glycerate + NADP+ <=> Hydroxypyruvate + NADPH + H+ (R01392, EC 1.1.1.79, 1.1.1.81). Catalysed by glyoxylate/hydroxypyruvate reductase: MACH26_02540.
(9) D-Glycerate <=> 3-Phospho-D-glycerate. ATP + D-Glycerate <=> ADP + 3-Phospho-D-glycerate (R01514, EC 2.7.1.31). Catalysed by D-glycerate 3-kinase: MACH26_24040.
(10) From the product of step 7: Glycine <=> Ammonia. Glycine + Tetrahydrofolate + NAD+ <=> 5,10-Methylenetetrahydrofolate + Ammonia + CO2 + NADH + H+ (R01221, EC 1.4.1.27). Catalysed by glycine cleavage system P protein (glycine dehydrogenase): gcvP (MACH26_27040); dihydrolipoyl dehydrogenase: lpdA (MACH26_11420); glycine cleavage system T protein (aminomethyltransferase): gcvT (MACH26_27060); glycine cleavage system H protein: gcvH (MACH26_27050).

C5 isoprenoid biosynthesis, non-mevalonate pathway (module M00096, partly present):
(1) D-Glyceraldehyde 3-phosphate + Pyruvate <=> 1-Deoxy-D-xylulose 5-phosphate. Pyruvate + D-Glyceraldehyde 3-phosphate <=> 1-Deoxy-D-xylulose 5-phosphate + CO2 (R05636, EC 2.2.1.7). Catalysed by 1-deoxy-D-xylulose-5-phosphate synthase: dxs (MACH26_30650).
(2) 1-Deoxy-D-xylulose 5-phosphate <=> 2-C-Methyl-D-erythritol 4-phosphate. 2-C-Methyl-D-erythritol 4-phosphate + NADP+ <=> 1-Deoxy-D-xylulose 5-phosphate + NADPH + H+ (R05688, EC 1.1.1.267). Catalysed by 1-deoxy-D-xylulose-5-phosphate reductoisomerase: dxr (MACH26_31090).
(3) 2-C-Methyl-D-erythritol 4-phosphate <=> 4-(Cytidine 5'-diphospho)-2-C-methyl-D-erythritol. 2-C-Methyl-D-erythritol 4-phosphate + CTP <=> 4-(Cytidine 5'-diphospho)-2-C-methyl-D-erythritol + Diphosphate (R05633, EC 2.7.7.60). Catalysed by 2-C-methyl-D-erythritol 4-phosphate cytidylyltransferase: ispD (MACH26_10750).
(4) 4-(Cytidine 5'-diphospho)-2-C-methyl-D-erythritol <=> 2-Phospho-4-(cytidine 5'-diphospho)-2-C-methyl-D-erythritol. 4-(Cytidine 5'-diphospho)-2-C-methyl-D-erythritol + ATP <=> 2-Phospho-4-(cytidine 5'-diphospho)-2-C-methyl-D-erythritol + ADP (R05634, EC 2.7.1.148). Catalysed by 4-diphosphocytidyl-2-C-methyl-D-erythritol kinase: ispE (MACH26_19660).
(5) 2-Phospho-4-(cytidine 5'-diphospho)-2-C-methyl-D-erythritol <=> 2-C-Methyl-D-erythritol 2,4-cyclodiphosphate. 2-Phospho-4-(cytidine 5'-diphospho)-2-C-methyl-D-erythritol <=> 2-C-Methyl-D-erythritol 2,4-cyclodiphosphate + CMP (R05637, EC 4.6.1.12). Catalysed by 2-C-methyl-D-erythritol 2,4-cyclodiphosphate synthase: ispF (MACH26_10740).
